Cysteine and methionine metabolism in Bacillus cereus (strain ZK / E33L)
Subsystem of Path2Models BMID000000141068, a genome-scale metabolic model of Bacillus cereus (strain ZK / E33L). It holds 48 reactions and 87 genes.
The model assigns no subsystems; reactions are grouped by the KEGG pathway of their KEGG reaction, so a group may be only a fragment of its pathway. Arrows are two-way because the pipeline did not curate directions.

1. ATP:L-aspartate 4-phosphotransferase, EC 2.7.2.4
   ATP + L-aspartate(1-) <=> 4-phosphonato-L-aspartic acid(2-) + ADP  (intracellular)
   Genes: BCZK1623 or BCZK3559 or MetaCyc_GHG7_1699_MONOMER or MetaCyc_GHG7_3622_MONOMER

2. L-Aspartate-4-semialdehyde:NADP+ oxidoreductase (phosphorylating), EC 1.2.1.11
   H(+) + 4-phosphonato-L-aspartic acid(2-) + NADPH <=> L-aspartate 4-semialdehyde + NADP(+) + phosphate  (intracellular)
   Genes: BCZK2185 or BCZK3560 or MetaCyc_GHG7_2257_MONOMER or MetaCyc_GHG7_3623_MONOMER

3. L-Homoserine:NAD+ oxidoreductase, EC 1.1.1.3
   H(+) + NADH(2-) + L-aspartate 4-semialdehyde <=> L-homoserine zwitterion + NAD(+)  (intracellular)
   Genes: BCZK1782 or BCZK2354 or BCZK5102

4. L-homoserine:NADP+ oxidoreductase, EC 1.1.1.3
   H(+) + L-aspartate 4-semialdehyde + NADPH <=> L-homoserine zwitterion + NADP(+)  (intracellular)
   Genes: BCZK1782 or BCZK2354 or BCZK5102 or MetaCyc_GHG7_1858_MONOMER or MetaCyc_GHG7_2424_MONOMER or MetaCyc_GHG7_5180_MONOMER

5. Acetyl-CoA:L-homoserine O-acetyltransferase, EC 2.3.1.31
   CoA + O-acetyl-L-homoserine zwitterion <=> acetyl-CoA(4-) + L-homoserine zwitterion  (intracellular)
   Genes: BCZK4482 or MetaCyc_GHG7_4542_MONOMER

6. acetyl-CoA:L-serine O-acetyltransferase, EC 2.3.1.30
   CoA + O-acetyl-L-serine zwitterion <=> acetyl-CoA(4-) + L-serine  (intracellular)
   Genes: BCZK0084 or BCZK4978 or MetaCyc_GHG7_97_MONOMER or MetaCyc_GHG7_5057_MONOMER

7. L-Serine hydro-lyase, EC 4.3.1.17
   2-aminoacrylic acid + H2O <=> L-serine  (intracellular)
   Genes: BCZK3892 or BCZK3893

8. Succinyl-CoA:L-homoserine O-succinyltransferase, EC 2.3.1.46
   CoA + O-succinyl-L-homoserinate(1-) <=> L-homoserine zwitterion + succinyl-CoA(5-)  (intracellular)
   Genes: BCZK5103

9. 3-Mercaptolactate:NAD+ oxidoreductase, EC 1.1.1.27
   H(+) + NADH(2-) + 3-mercaptopyruvate <=> NAD(+) + 3-Mercaptolactate  (intracellular)
   Genes: BCZK1741 or BCZK4624 or BCZK4723

10. 5-Methylthio-5-deoxy-D-ribose-1-phosphate ketol-isomerase, EC 5.3.1.23
   S-methyl-5-thio-alpha-D-ribose 1-phosphate(2-) <=> S-methyl-5-thio-D-ribulose 1-phosphate(2-)  (intracellular)
   Genes: BCZK0319 or BCZK3789 or MetaCyc_GHG7_3851_MONOMER

11. S-methyl-5-thio-D-ribulose-1-phosphate hydro-lyase, EC 4.2.1.109
   H2O + 5-(methylsulfanyl)-2,3-dioxopentyl phosphate(2-) <=> S-methyl-5-thio-D-ribulose 1-phosphate(2-)  (intracellular)
   Genes: BCZK3795 or MetaCyc_GHG7_3857_MONOMER

12. ATP:S5-methyl-5-thio-D-ribose 1-phosphotransferase, EC 2.7.1.100
   H(+) + S-methyl-5-thio-alpha-D-ribose 1-phosphate(2-) + ADP <=> ATP + 5-S-methyl-5-thio-alpha-D-ribofuranose  (intracellular)
   Genes: BCZK0318 or BCZK3790 or MetaCyc_GHG7_366_MONOMER or MetaCyc_GHG7_3852_MONOMER

13. Methylthioadenosine methylthioribohydrolase, EC 3.2.2.16, 3.2.2.9
   adenine + 5-S-methyl-5-thio-alpha-D-ribofuranose <=> 5'-S-methyl-5'-thioadenosine + H2O  (intracellular)
   Genes: BCZK2305 or BCZK2595 or BCZK4118 or MetaCyc_GHG7_2664_MONOMER

14. S-adenosylmethioninamine:putrescine 3-aminopropyltransferase, EC 2.5.1.16
   H(+) + spermidine(3+) + 5'-S-methyl-5'-thioadenosine <=> putrescine + S-adenosylmethioninaminium  (intracellular)
   Genes: BCZK4905 or BCZK5067 or MetaCyc_GHG7_4985_MONOMER or MetaCyc_GHG7_5146_MONOMER

15. S-adenosyl-L-methionine carboxy-lyase [(5-deoxy-5-adenosyl)(3-aminopropyl)methylsulfonium-forming], EC 4.1.1.50
   H(+) + S-adenosyl-L-methionine <=> CO(2) + S-adenosylmethioninaminium  (intracellular)
   Genes: BCZK4323 or BCZK4906 or MetaCyc_GHG7_4386_MONOMER or MetaCyc_GHG7_4986_MONOMER

16. S-adenosylmethioninamine:spermidine 3-aminopropyltransferase, EC 2.5.1.16, 2.5.1.22
   H(+) + 5'-S-methyl-5'-thioadenosine + spermine(4+) <=> spermidine(3+) + S-adenosylmethioninaminium  (intracellular)
   Genes: BCZK4905 or BCZK5067

17. L-cystathionine L-homocysteine-lyase (deaminating; pyruvate-forming), EC 4.4.1.8
   H2O + L-cystathionine dizwitterion <=> homocysteine zwitterion + NH4(+) + pyruvate  (intracellular)
   Genes: BCZK4008 or BCZK4116 or BCZK4638 or MetaCyc_GHG7_4068_MONOMER or MetaCyc_GHG7_4069_MONOMER or MetaCyc_GHG7_4177_MONOMER

18. 5-Methyltetrahydrofolate:L-homocysteine S-methyltransferase, EC 2.1.1.13, 2.1.1.14
   L-methionine zwitterion + (6S)-5,6,7,8-tetrahydrofolate <=> homocysteine zwitterion + 5-methyltetrahydrofolate(2-)  (intracellular)
   Genes: BCZK4005 or BCZK3760 or BCZK4006 or MetaCyc_GHG7_4066_MONOMER

19. 5-Methyltetrahydropteroyltri-L-glutamate:L-homocysteine S-methyltransferase, EC 2.1.1.14
   homocysteine zwitterion + 5-methyltetrahydropteroyltri-L-glutamate(4-) <=> tetrahydropteroyltri-L-glutamate(4-) + L-methionine zwitterion  (intracellular)
   Genes: BCZK3760 or BCZK4005 or BCZK4006 or MetaCyc_GHG7_3822_MONOMER

20. R07396, EC 2.6.1.2, 2.6.1.42, 2.6.1.5, 2.6.1.57, 2.6.1.6, 2.6.1.73
   4-methylthio-2-oxobutanoate + L-glutamate <=> 2-oxoglutarate + L-methionine zwitterion  (intracellular)
   Genes: BCZK3791

21. L-cysteate:2-oxoglutarate aminotransferase, EC 2.6.1.1
   2-oxoglutarate + L-cysteate(1-) <=> 3-sulfonatopyruvate(2-) + L-glutamate  (intracellular)
   Genes: BCZK1427 or MetaCyc_GHG7_1506_MONOMER or MetaCyc_GHG7_2695_MONOMER

22. 3-sulfino-L-alanine:2-oxoglutarate aminotransferase, EC 2.6.1.-, 2.6.1.1
   2-oxoglutarate + 3-sulfino-L-alanine <=> 3-sulfinyl-pyruvate + L-glutamate  (intracellular)
   Genes: BCZK1427

23. L-Cysteine:2-oxoglutarate aminotransferase, EC 2.6.1.1, 2.6.1.3
   2-oxoglutarate + L-cysteine zwitterion <=> 3-mercaptopyruvate + L-glutamate  (intracellular)
   Genes: BCZK1427

24. 3-Mercaptopyruvate:cyanide sulfurtransferase, EC 2.8.1.2
   pyruvate + trioxidosulfanidosulfate(1-) <=> 3-mercaptopyruvate + HSO(3)(-)  (intracellular)
   Genes: BCZK1455

25. L-cysteine:2-oxoglutarate aminotransferase, EC 2.6.1.1
   2-oxoglutarate + L-cysteine zwitterion <=> 3-mercaptopyruvate + glutamate(1-)  (intracellular)
   Genes: BCZK1427

26. O-acetyl-L-homoserine acetate-lyase (L-homocysteine forming), EC 2.5.1.49
   H(+) + thioredoxin + trioxidosulfanidosulfate(1-) + O-acetyl-L-homoserine zwitterion <=> homocysteine zwitterion + thioredoxin disulfide + acetate + HSO(3)(-)  (intracellular)
   Genes: BCZK4007 or BCZK5104

27. O3-acetyl-L-serine:hydrogen-sulfide 2-amino-2-carboxyethyltransferase, EC 2.5.1.47, 2.5.1.49, 2.5.1.65, 4.2.99.8
   acetate + L-cysteine zwitterion <=> O-acetyl-L-serine zwitterion + hydrogen sulfide  (intracellular)
   Genes: BCZK0063 or BCZK1653 or BCZK4117 or MetaCyc_GHG7_74_MONOMER or MetaCyc_GHG7_1729_MONOMER or MetaCyc_GHG7_4178_MONOMER

28. O3-Acetyl-L-serine acetate-lyase (adding hydrogen sulfide), EC 2.5.1.47, 2.5.1.48
   H(+) + S-sulfo-L-cysteine + acetate <=> trioxidosulfanidosulfate(1-) + O-acetyl-L-serine zwitterion  (intracellular)
   Genes: MetaCyc_GHG7_74_MONOMER or MetaCyc_GHG7_1729_MONOMER or MetaCyc_GHG7_4178_MONOMER

29. O4-succinyl-L-homoserine:hydrogen sulfide S-(3-amino-3-carboxypropyl)transferase, EC 2.5.1.-, 2.5.1.48, 4.2.99.9
   O-succinyl-L-homoserinate(1-) + hydrogen sulfide <=> homocysteine zwitterion + succinate(2-)  (intracellular)
   Genes: BCZK4007

30. S-Adenosyl-L-methionine:L-homocysteine S-methyltransferase, EC 2.1.1.-, 2.1.1.10
   H(+) + S-adenosyl-L-homocysteine + L-methionine zwitterion <=> homocysteine zwitterion + S-adenosyl-L-methionine  (intracellular)
   Genes: BCZK4006 or BCZK3760 or BCZK4005

31. ATP:L-methionine S-adenosyltransferase, EC 2.5.1.6
   H2O + ATP + L-methionine zwitterion <=> diphosphate(3-) + S-adenosyl-L-methionine + phosphate  (intracellular)
   Genes: BCZK4517 or MetaCyc_GHG7_4576_MONOMER

32. S-(5-deoxy-D-ribos-5-yl)-L-homocysteine homocysteine-lyase [(4S)-4,5-dihydroxypentan-2,3-dione-forming], EC 4.4.1.21
   homocysteine zwitterion + (S)-4,5-dihydroxypentane-2,3-dione <=> S-(5-deoxy-D-ribos-5-yl)-L-homocysteine zwitterion  (intracellular)
   Genes: BCZK4544 or MetaCyc_GHG7_4603_MONOMER

33. S-Adenosyl-L-homocysteine homocysteinylribohydrolase, EC 3.2.2.9
   adenine + S-(5-deoxy-D-ribos-5-yl)-L-homocysteine zwitterion <=> S-adenosyl-L-homocysteine + H2O  (intracellular)
   Genes: BCZK2305 or BCZK2595 or BCZK4118 or MetaCyc_GHG7_2375_MONOMER or MetaCyc_GHG7_4179_MONOMER

34. O-acetyl-L-homoserine:hydrogen sulfide S-(3-amino-3-carboxypropyl)transferase, EC 2.5.1.49, 4.2.99.10, 4.2.99.8
   O-acetyl-L-homoserine zwitterion + hydrogen sulfide <=> homocysteine zwitterion + acetate  (intracellular)
   Genes: BCZK5104 or BCZK4007 or MetaCyc_GHG7_5182_MONOMER

35. O-Acetyl-L-homoserine succinate-lyase (adding cysteine), EC 2.5.1.48, 2.5.1.49, 4.2.99.9
   H(+) + acetate + L-cystathionine dizwitterion <=> L-cysteine zwitterion + O-acetyl-L-homoserine zwitterion  (intracellular)
   Genes: BCZK4007

36. L-Cysteine hydrogen-sulfide-lyase (deaminating; pyruvate-forming), EC 4.1.99.1, 4.4.1.1, 4.4.1.8
   H2O + L-cysteine zwitterion <=> H(+) + NH4(+) + pyruvate + hydrogen sulfide  (intracellular)
   Genes: BCZK4008 or BCZK4116 or BCZK4638 or MetaCyc_GHG7_4454_MONOMER

37. D-cysteine sulfide-lyase (deaminating; pyruvate-forming), EC 4.4.1.15
   H2O + D-cysteine zwitterion <=> H(+) + NH4(+) + pyruvate + hydrogen sulfide  (intracellular)
   Genes: BCZK2930 or MetaCyc_GHG7_2998_MONOMER

38. L-methionine methanethiol-lyase (deaminating;2-oxobutanoate-forming), EC 4.4.1.11
   H2O + L-methionine zwitterion <=> NH4(+) + 2-oxobutanoate + methanethiol  (intracellular)
   Genes: BCZK4398 or MetaCyc_GHG7_4460_MONOMER

39. O-Succinyl-L-homoserine succinate-lyase (deaminating; 2-oxobutanoate-forming), EC 2.5.1.48, 4.2.99.9
   H(+) + H2O + O-succinyl-L-homoserinate(1-) <=> 2 H(+) + NH4(+) + 2-oxobutanoate + succinate(2-)  (intracellular)
   Genes: BCZK4007

40. L-cystathionine cysteine-lyase (deaminating; 2-oxobutanoate-forming), EC 4.4.1.1
   H2O + L-cystathionine dizwitterion <=> NH4(+) + 2-oxobutanoate + L-cysteine zwitterion  (intracellular)
   Genes: MetaCyc_GHG7_4454_MONOMER

41. O-Succinyl-L-homoserine succinate-lyase (adding cysteine), EC 2.5.1.48, 4.2.99.9
   H(+) + succinate(2-) + L-cystathionine dizwitterion <=> L-cysteine zwitterion + O-succinyl-L-homoserinate(1-)  (intracellular)
   Genes: BCZK4007

42. L-Cystine L-Cysteine-lyase (deaminating), EC 4.4.1.1, 4.4.1.8
   H2O + L-cystine zwitterion <=> NH4(+) + pyruvate + 3-disulfanyl-L-alanine zwitterion  (intracellular)
   Genes: BCZK4008 or BCZK4116 or BCZK4638

43. L-Methionine:oxygen oxidoreductase (deaminating), EC 1.4.3.2
   H2O + dioxygen + L-methionine zwitterion <=> NH4(+) + hydrogen peroxide + 4-methylthio-2-oxobutanoate  (intracellular)
   Genes: BCZK3791

44. 1,2-dihydroxy-5-(methylthio)pent-1-en-3-one:oxygen oxidoreductase (formate-forming), EC 1.13.11.54
   H(+) + 4-methylthio-2-oxobutanoate + formate <=> dioxygen + 1,2-dihydroxy-3-keto-5-methylthiopentene  (intracellular)
   Genes: BCZK3796

45. 2-hydroxy-5-(methylthio)-3-oxopent-1-enyl phosphate phosphohydrolase, EC 3.1.3.77, 3.1.3.87
   H2O + 5-(methylsulfanyl)-2,3-dioxopentyl phosphate(2-) <=> H(+) + 1,2-dihydroxy-3-keto-5-methylthiopentene + phosphate  (intracellular)
   Genes: BCZK3794 or MetaCyc_GHG7_3856_MONOMER

46. 1,2-dihydroxy-5-(methylthio)pent-1-en-3-one:oxygen oxidoreductase (formate- and CO-forming), EC 1.13.11.53
   H(+) + dioxygen + 1,2-dihydroxy-3-keto-5-methylthiopentene <=> H(+) + 3-(methylthio)propionate + carbon monoxide(1+) + formate  (intracellular)
   Genes: BCZK3796

47. Trimethylaminoacetate:L-homosysteine S-methyltransferase, EC 2.1.1.5
   homocysteine zwitterion + betaine <=> N,N-dimethylglycine zwitterion + L-methionine zwitterion  (intracellular)
   Genes: BCZK3760 or BCZK4005 or BCZK4006

48. 2,3-diketo-5-methylthiopentyl-1-phosphate keto---enol-isomerase, EC 3.1.3.77, 5.3.2.-, 5.3.2.5
   5-(methylsulfanyl)-2,3-dioxopentyl phosphate(2-) <=> 5-(methylsulfanyl)-2,3-dioxopentyl phosphate(2-)  (intracellular)
   Genes: BCZK3793

Genes: BCZK1623, BCZK3559, MetaCyc_GHG7_1699_MONOMER, MetaCyc_GHG7_3622_MONOMER, BCZK2185, BCZK3560, MetaCyc_GHG7_2257_MONOMER, MetaCyc_GHG7_3623_MONOMER, BCZK1782, BCZK2354, BCZK5102, MetaCyc_GHG7_1858_MONOMER, MetaCyc_GHG7_2424_MONOMER, MetaCyc_GHG7_5180_MONOMER, BCZK3791, BCZK3794, MetaCyc_GHG7_3856_MONOMER, BCZK3796, BCZK3793, BCZK3795, MetaCyc_GHG7_3857_MONOMER, BCZK0319, BCZK3789, MetaCyc_GHG7_3851_MONOMER, BCZK0318, BCZK3790, MetaCyc_GHG7_366_MONOMER, MetaCyc_GHG7_3852_MONOMER, BCZK2305, BCZK2595, BCZK4118, MetaCyc_GHG7_2664_MONOMER, BCZK4905, BCZK5067, MetaCyc_GHG7_4985_MONOMER, MetaCyc_GHG7_5146_MONOMER, BCZK4323, BCZK4906, MetaCyc_GHG7_4386_MONOMER, MetaCyc_GHG7_4986_MONOMER, BCZK4005, BCZK3760, BCZK4006, MetaCyc_GHG7_4066_MONOMER, BCZK4008, BCZK4116, BCZK4638, MetaCyc_GHG7_4068_MONOMER, MetaCyc_GHG7_4069_MONOMER, MetaCyc_GHG7_4177_MONOMER, MetaCyc_GHG7_3822_MONOMER, BCZK4517, MetaCyc_GHG7_4576_MONOMER, BCZK4544, MetaCyc_GHG7_4603_MONOMER, MetaCyc_GHG7_2375_MONOMER, MetaCyc_GHG7_4179_MONOMER, BCZK4007, BCZK4398, MetaCyc_GHG7_4460_MONOMER, BCZK0063, BCZK1653, BCZK4117, MetaCyc_GHG7_74_MONOMER, MetaCyc_GHG7_1729_MONOMER, MetaCyc_GHG7_4178_MONOMER, BCZK0084, BCZK4978, MetaCyc_GHG7_97_MONOMER, MetaCyc_GHG7_5057_MONOMER, BCZK3892, BCZK3893, BCZK1427, MetaCyc_GHG7_1506_MONOMER, MetaCyc_GHG7_2695_MONOMER, BCZK2930, MetaCyc_GHG7_2998_MONOMER, MetaCyc_GHG7_4454_MONOMER, BCZK1455, BCZK1741, BCZK4624, BCZK4723, BCZK4482, MetaCyc_GHG7_4542_MONOMER, BCZK5103, BCZK5104, MetaCyc_GHG7_5182_MONOMER